Nucleotide salvage pathway in Helicobacter pylori HP250AFiV
Subsystem of AGORA2 Helicobacter pylori HP250AFiV, a genome-scale metabolic model of Helicobacter pylori HP250AFiV, version 2.01. It holds 3 reactions and 3 genes.
Reactions are grouped by the subsystem they have in other AGORA2 strains.

reaction | equation | compartment | EC | gene rule | PMID
Adenine Phosphoribosyltransferase | Adenine + 5-Phospho-alpha-D-ribose 1-diphosphate → AMP + Diphosphate | cytoplasm | 2.4.2.7, 2.4.2.8 | HMPREF1440_RS06475 or WP_001006105.1 | -
Guanine Phosphoribosyltransferase | Guanine + 5-Phospho-alpha-D-ribose 1-diphosphate → GMP + Diphosphate | cytoplasm | 2.4.2.22, 2.4.2.7, 2.4.2.8 | HMPREF1440_RS04925 | -
Hypoxanthine Phosphoribosyltransferase (Hypoxanthine) | Hypoxanthine + 5-Phospho-alpha-D-ribose 1-diphosphate → IMP + Diphosphate | cytoplasm | 2.4.2.8 | - | -

Genes: HMPREF1440_RS06475, WP_001006105.1, HMPREF1440_RS04925